AGORA2 Acinetobacter haemolyticus TG19599: Glutathione metabolism
Organism: Acinetobacter haemolyticus TG19599
9 reactions and 20 genes.

reaction | equation | compartment | EC | gene rule | PMID
(5-L-Glutamyl)-L-amino-acid 5-glutamyltransferase (cyclizing) | L-gamma-Glutamyl-L-amino acid <-> 5-oxoprolinate + L-2-Amino acid | cytosol | - | WP_005081553.1 | -
Alanyl Aminopeptidase (Cys-Gly) | L-cysteinylglycine + H2O -> L-cysteine + Glycine | cytosol | 3.4.11.1, 3.4.11.2, 3.4.11.23, 3.4.13.-, 3.4.13.18 | (B793_RS0100045 or B793_RS0108500 or WP_005080490.1) or B793_RS0114330 or B793_RS0110125 or B793_RS0108200 | -
Gamma-Glutamylcysteine Synthetase | ATP + L-cysteine + L-glutamate -> ADP + gamma-L-Glutamyl-L-cysteine + H+ + phosphate | cytosol | 6.3.2.2 | gshA [WP_005087247.1] or B793_RS0113380 | -
Glutathione Synthetase | ATP + gamma-L-Glutamyl-L-cysteine + Glycine -> ADP + Reduced glutathione + H+ + phosphate | cytosol | 6.3.2.3 | B793_RS0105240 | -
Glutathione: 15-HPETE oxidoreductase | 15(S)-HPETE(1-) + 2 Reduced glutathione <-> Oxidized glutathione + H2O + (15S)-15-Hydroxy-5,8,11-cis-13-trans-eicosatetraenoate | cytosol | - | WP_004637493.1 or B793_RS0105245 or DS737_RS07365 [WP_004639367.1] or B793_RS0102640 or B793_RS0103330 or WP_005087200.1 | -
glutathione disulfide reductase | 2 Reduced glutathione + NADP+ <-> Oxidized glutathione + H+ + NADPH | cytosol | 1.8.1.7 | B793_RS0115195 | -
Glutathione Peroxidase | 2 Reduced glutathione + Hydrogen peroxide -> Oxidized glutathione + 2 H2O | cytosol | 1.11.1.9 | (DS737_RS07365 [WP_004639367.1] or B793_RS0105245 or WP_004637493.1 or B793_RS0102640 or WP_005087200.1 or B793_RS0103330) or (WP_004637493.1 or B793_RS0105245 or DS737_RS07365 [WP_004639367.1] or B793_RS0102640 or WP_005087200.1 or B793_RS0103330) | -
(5-L-Glutamyl)-L-Amino-Acid 5-Glutamyltransferase (Cyclizing) | gamma-L-Glutamyl-L-cysteine -> 5-oxoprolinate + L-cysteine | cytosol | 2.3.2.4 | WP_005081553.1 | -
trypanothione:hydroperoxide oxidoreductase | N1,N8-Bis(glutathionyl)spermidine + Hydroperoxide <-> H2O + ROH + Trypanothione disulfide | cytosol | - | WP_035367023.1 or ahpC [WP_005090931.1] or WP_005084549.1 | -